One subsystem of 39488.0 (lanl/friendlyNets), a genome-scale metabolic model of Anaerobutyricum hallii: 5 reactions and 3 genes.
The model file names no subsystems; reactions are grouped by the subsystem or pathway that their identifiers have in BiGG, VMH, KEGG or MetaCyc, so a group may be only a fragment of its pathway.

1. Propanoyl-CoA:carbon-dioxide ligase (ADP-forming), EC 6.4.1.3
   Propionyl-CoA + ATP + H2CO3 => D-methylmalonyl-CoA + ADP + Phosphate + H+  (cytosol)
   Genes: QUF81214.1

2. L-Isoleucine:2-oxoglutarate aminotransferase, EC 2.6.1.42
   L-Isoleucine + 2-Oxoglutarate <=> 3MOP + L-Glutamate  (cytosol)
   Genes: QUF79947.1

3. L-Valine:2-oxoglutarate aminotransferase, EC 2.6.1.42, 2.6.1.6
   L-Valine + 2-Oxoglutarate <=> L-Glutamate + 3-Methyl-2-oxobutanoate  (cytosol)
   Genes: QUF79947.1

4. L-Leucine:2-oxoglutarate aminotransferase, EC 2.6.1.42, 2.6.1.6, 2.6.1.67
   2-Oxoglutarate + L-Leucine <=> 4MOP + L-Glutamate  (cytosol)
   Genes: QUF79947.1

5. acetyl-CoA:propanoyl-CoA 2-C-acetyltransferase, EC 2.3.1.16, 2.3.1.9
   Acetyl-CoA + Propionyl-CoA <=> 2-Methylacetoacetyl-CoA + CoA  (cytosol)
   Genes: QUF80178.1

Subsystem: Valine, leucine and isoleucine degradation